blankName (saracardoso/Metabolic_Models): Steroid metabolism
Organism: Homo sapiens
73 reactions and 92 genes.

1. MAR01644, EC 4.2.1.107
   3alpha,7alpha,12alpha-trihydroxy-5beta-cholest-24-enoyl-CoA + H2O -> (24R,25R)3alpha,7alpha,12alpha,24-tetrahydroxy-5beta-cholestanoyl-CoA  (mitochondria)
   Genes: ACAA1 and EHHADH and HSD17B4
   Evidence: PMID 10709654

2. MAR01651, EC 1.1.1.35, 1.1.1.211
   (24R,25R)3alpha,7alpha,12alpha,24-tetrahydroxy-5beta-cholestanoyl-CoA + NAD+ <-> 3alpha,7alpha,12alpha-trihydroxy-5beta-24-oxocholestanoyl-CoA + H+ + NADH  (mitochondria)
   Genes: HSD17B10 and HADHA and HADH
   Evidence: PMID 10709654

3. MAR01920, EC 3.1.6.2
   cholesterol-sulfate + H2O -> cholesterol + H+ + sulfate  (cytosol)
   Genes: STS
   Evidence: PMID 1606923, 10049998 Closed in the default model.

4. MAR01924
   cholesterol + STAR -> cholesterol-STAR  (cytosol)
   Genes: STARD7 or STARD8 or STARD13 or STAR or STARD9 or STARD4 or STARD5 or STARD6 or STARD10
   Evidence: PMID 15897605 Closed in the default model.

5. MAR01926
   cholesterol-STAR -> cholesterol + STAR  (mitochondria)
   Evidence: PMID 16973755 Closed in the default model.

6. MAR01927, EC 1.14.13.-
   cholesterol + H+ + NADPH + O2 -> 22beta-hydroxycholesterol + H2O + NADP+  (mitochondria)
   Genes: COQ6 or CYP2E1 or CYP4V2
   Evidence: PMID 9578606, 3024157 Closed in the default model.

7. MAR01928, EC 1.14.15.16
   22beta-hydroxycholesterol + H+ + NADPH + O2 -> 20alpha,22beta dihydroxycholesterol + H2O + NADP+  (mitochondria)
   Genes: CYP11A1
   Evidence: PMID 3024157, 9578606 Closed in the default model.

8. MAR01929, EC 1.14.15.16
   20alpha,22beta dihydroxycholesterol + H+ + NADPH + O2 -> 2 H2O + isocaproic-aldehyde + NADP+ + pregnenolone  (mitochondria)
   Genes: CYP11A1
   Evidence: PMID 9578606, 3024157 Closed in the default model.

9. MAR07935, EC 1.14.15.6
   cholesterol + H+ + NADPH + 2 O2 -> 2 H2O + isocaproic-aldehyde + NADP+ + pregnenolone  (mitochondria)
   Genes: CYP11A1

10. Formation of 21-hydroxypregnenolone, EC 1.14.99.10
   H+ + NADPH + O2 + pregnenolone -> 21-hydroxypregnenolone + H2O + NADP+  (cytosol)
   Genes: CYP21A2 Closed in the default model.

11. Formation of 11-deoxycorticosterone, EC 1.1.1.145, 5.3.3.1
   21-hydroxypregnenolone + NAD+ -> 11-deoxycorticosterone + H+ + NADH  (cytosol)
   Genes: HSD3B1 or HSD3B2

12. MAR01948, EC 1.14.99.10
   17alpha-hydroxypregnenolone + H+ + NADPH + O2 -> 17alpha,21-dihydroxypregnenolone + H2O + NADP+  (cytosol)
   Genes: CYP21A2 Closed in the default model.

13. MAR01949, EC 1.1.1.145, 5.3.3.1
   17alpha,21-dihydroxypregnenolone + NAD+ -> 11-deoxycortisol + H+ + NADH  (cytosol)
   Genes: HSD3B1 or HSD3B2 Closed in the default model.

14. MAR01990, EC 1.14.99.10
   cortisol + H2O + NADP+ -> 21-deoxycortisol + H+ + NADPH + O2  (cytosol)
   Genes: CYP21A2

15. MAR01991, EC 1.14.99.9
   21-deoxycortisol + H2O + NADP+ -> 11beta-hydroxyprogesterone + H+ + NADPH + O2  (cytosol)
   Genes: CYP17A1

16. MAR01992, EC 1.14.99.10
   11beta-hydroxyprogesterone + H+ + NADPH + O2 -> corticosterone + H2O + NADP+  (cytosol)
   Genes: CYP21A2

17. MAR02003, EC 1.1.1.213
   3alpha-hydroxy-5alpha-pregnan-20-one + NADP+ -> 5alpha-pregnane-3,20-dione + H+ + NADPH  (cytosol)
   Genes: AKR1C2 or AKR1C1 or AKR1C3 or AKR1C4 Closed in the default model.

18. MAR02002, EC 1.3.1.30
   5alpha-pregnane-3,20-dione + NADP+ <-> H+ + NADPH + progesterone  (cytosol)
   Genes: SRD5A3 or SRD5A1 or SRD5A2

19. MAR01993, EC 1.14.15.4
   H+ + NADPH + O2 + progesterone -> 11beta-hydroxyprogesterone + H2O + NADP+  (cytosol)
   Genes: CYP11B1 or CYP11B2 Closed in the default model.

20. MAR02007, EC 1.14.99.10
   H+ + NADPH + O2 + progesterone -> 11-deoxycorticosterone + H2O + NADP+  (cytosol)
   Genes: CYP21A2
   Evidence: PMID 3487786, 3038528 Closed in the default model.

21. MAR07976
   H+ + NADPH + progesterone -> 20alpha-hydroxy-4-pregnen-3-one + NADP+  (cytosol)
   Genes: AKR1C1

22. MAR10066
   20alpha-hydroxy-4-pregnen-3-one + NAD+ -> H+ + NADH + progesterone  (cytosol)
   Genes: AKR1C1
   Evidence: PMID 11013348, 6935192, 10557352, 8172618 Closed in the default model.

23. MAR02004, EC 1.1.1.50
   5alpha-pregnane-3,20-dione + H+ + NADH <-> allopregnanolone + NAD+  (cytosol)
   Genes: AKR1C4
   Evidence: PMID 12416991

24. MAR02005, EC 1.14.99.10
   allopregnanolone + H+ + NADH + O2 -> 21-hydroxyallopregnanolone + H2O + NAD+  (cytosol)
   Genes: CYP21A2
   Evidence: PMID 12376740

25. MAR02009, EC 1.14.15.4
   11-deoxycorticosterone + H+ + NADPH + O2 -> corticosterone + H2O + NADP+  (mitochondria)
   Genes: CYP11B1 or CYP11B2
   Evidence: PMID 2592361, 1741400 Closed in the default model.

26. MAR02010, EC 1.14.15.5
   corticosterone + H+ + NADPH + O2 -> 18-hydroxycorticosterone + H2O + NADP+  (mitochondria)
   Genes: CYP11B2
   Evidence: PMID 2592361, 2256920 Closed in the default model.

27. MAR02011, EC 1.14.15.5
   18-hydroxycorticosterone + H+ + NADPH + O2 -> aldosterone + 2 H2O + NADP+  (mitochondria)
   Genes: CYP11B2
   Evidence: PMID 2592361, 2256920 Closed in the default model.

28. MAR04766, EC 2.4.1.17
   bilirubin + 2 UDP-glucuronate -> bilirubin-bisglucuronoside + 2 UDP  (endoplasmic reticulum)
   Genes: UGT2B10 or UGT2A3 or UGT2B28 or UGT3A1 or UGT2B4 or UGT1A6 or UGT3A2 or UGT2B7 or UGT2A1 or UGT2B15 or UGT2B17 or UGT2B11 or UGT1A5 or UGT1A9 or UGT1A1 or UGT1A8 or UGT1A10 or UGT1A3 or UGT1A7 or UGT1A4
   Evidence: PMID 10575553, 12920162, 16399341 Closed in the default model.

29. MAR06795, EC 1.11.1.8
   2 3,5-diiodo-L-tyrosine + H2O2 -> dehydroalanine + 2 H2O + thyroxine  (cytosol)
   Genes: TPO Closed in the default model.

30. MAR06796, EC 1.11.1.8
   3,5-diiodo-L-tyrosine + 3-iodo-L-tyrosine + H2O2 -> dehydroalanine + 2 H2O + triiodothyronine  (cytosol)
   Genes: TPO Closed in the default model.

31. MAR07930, EC 5.3.3.1
   NAD+ + pregnenolone -> H+ + NADH + progesterone  (cytosol)
   Genes: HSD3B1 or HSD3B2

32. MAR07934, EC 1.14.15.5
   11-deoxycorticosterone + H+ + NADPH + 2 O2 -> aldosterone + 2 H2O + NADP+  (mitochondria)
   Genes: CYP11B2

33. MAR07936, EC 1.14.99.9
   17alpha-hydroxypregnenolone + H+ + NADPH + 0.5 O2 -> acetaldehyde + dehydroepiandrosterone + H2O + NADP+  (endoplasmic reticulum)
   Genes: CYP17A1

34. MAR07954, EC 5.3.3.1
   dehydroepiandrosterone + NAD+ -> 4-androstene-3,17-dione + H+ + NADH  (endoplasmic reticulum)
   Genes: HSD3B1 or HSD3B2

35. MAR07940
   4-androstene-3,17-dione + NADPH + 2 O2 -> estrone + formate + 2 H2O + NADP+  (endoplasmic reticulum)
   Genes: CYP3A43 or CYP2D6 or CYP3A5 or CYP2C18 or CYP2E1 or CYP2J2 or CYP19A1 or CYP1B1 or CYP2C9 or CYP2C8 or CYP1A1 or CYP1A2 or CYP4B1 or CYP2U1 or CYP3A4 or CYP3A7 or CYP2S1 or CYP4F11 or CYP4Z1 or CYP4F12 or CYP4X1 or CYP4F8 or CYP2B6 or CYP2F1 or CYP2A13 or CYP2A7 or CYP2A6 or CYP3A7-CYP3A51P Closed in the default model.

36. MAR07962, EC 2.4.1.17
   estrone + UDP-glucuronate -> estrone-glucuronide + UDP  (endoplasmic reticulum)
   Genes: UGT1A1 or UGT1A8 or UGT1A10 Closed in the default model.

37. MAR07968, EC 1.1.1.62, 1.1.1.64
   estrone + H+ + NADH -> estradiol-17beta + NAD+  (endoplasmic reticulum)
   Genes: HSD17B6 or HSD17B2 or HSD17B1 or HSD17B7 or HSD17B12 or HSD17B11 or HSD17B8 Closed in the default model.

38. MAR07648, EC 2.4.1.17
   estradiol-17beta + UDP-glucuronate -> estradiol-17beta 3-glucuronide + UDP  (endoplasmic reticulum)
   Genes: UGT2B10 or UGT2A3 or UGT2B28 or UGT3A1 or UGT2B4 or UGT1A6 or UGT3A2 or UGT2B7 or UGT2A1 or UGT2B15 or UGT2B17 or UGT2B11 or UGT1A5 or UGT1A9 or UGT1A1 or UGT1A8 or UGT1A10 or UGT1A3 or UGT1A7 or UGT1A4

39. ESTRr
   estradiol-17beta + H+ + NADPH + O2 -> estriol + H2O + NADP+  (endoplasmic reticulum)

40. MAR07984, EC 2.4.1.17
   estriol + UDP-glucuronate -> 16-glucuronide-estriol + UDP  (endoplasmic reticulum)
   Genes: UGT2B28 or UGT2B4 or UGT1A1 or UGT1A8 or UGT1A10 Closed in the default model.

41. MAR02041, EC 1.1.1.62, 1.1.1.64
   estrone [endoplasmic reticulum] + H+ [cytosol] + NADPH [endoplasmic reticulum] -> estradiol-17beta [endoplasmic reticulum] + NADP+ [endoplasmic reticulum]
   Genes: HSD17B6 or HSD17B2 or HSD17B1 or HSD17B7 or HSD17B12 or HSD17B11 or HSD17B8
   Evidence: PMID 19027824 Closed in the default model.

42. Testicular 17-Beta-Hydroxysteroid Dehydrogenase, EC 1.1.1.62
   estrone + H+ + NADPH -> estradiol-17beta + NADP+  (endoplasmic reticulum)
   Genes: HSD17B7
   Evidence: PMID 12732193 Closed in the default model.

43. MAR07955, EC 1.1.1.239
   4-androstene-3,17-dione + H+ + NADH -> NAD+ + testosterone  (endoplasmic reticulum)
   Genes: HSD17B6 or HSD17B2 or HSD17B8 Closed in the default model.

44. MAR07941
   NADPH + 2 O2 + testosterone -> estradiol-17beta + formate + 2 H2O + NADP+  (endoplasmic reticulum)
   Genes: CYP3A43 or CYP2D6 or CYP3A5 or CYP2C18 or CYP2E1 or CYP2J2 or CYP19A1 or CYP1B1 or CYP2C9 or CYP2C8 or CYP1A1 or CYP1A2 or CYP4B1 or CYP2U1 or CYP3A4 or CYP3A7 or CYP2S1 or CYP4F11 or CYP4Z1 or CYP4F12 or CYP4X1 or CYP4F8 or CYP2B6 or CYP2F1 or CYP2A13 or CYP2A7 or CYP2A6 or CYP3A7-CYP3A51P Closed in the default model.

45. MAR07957, EC 1.14.14.1
   H+ + NADPH + O2 + testosterone -> 19-hydroxytestosterone + H2O + NADP+  (endoplasmic reticulum)
   Genes: CYP3A43 or CYP2D6 or CYP3A5 or CYP2C18 or CYP2E1 or CYP2J2 or CYP19A1 or CYP1B1 or CYP2C9 or CYP2C8 or CYP1A1 or CYP1A2 or CYP4B1 or CYP2U1 or CYP3A4 or CYP3A7 or CYP2C19 or CYP2S1 or CYP4F11 or CYP4Z1 or CYP4F12 or CYP4X1 or CYP4F8 or CYP2B6 or CYP2F1 or CYP2A13 or CYP2A7 or CYP2A6 or CYP3A7-CYP3A51P Closed in the default model.

46. MAR07958, EC 1.14.14.1
   H+ + NADPH + O2 + testosterone -> 6beta-hydroxytestosterone + H2O + NADP+  (endoplasmic reticulum)
   Genes: CYP3A7 or CYP3A7-CYP3A51P Closed in the default model.

47. MAR07959, EC 2.4.1.17
   testosterone + UDP-glucuronate -> testosterone glucuronide + UDP  (endoplasmic reticulum)
   Genes: UGT2B28 or UGT2B7 or UGT2B17 or UGT1A1 or UGT1A8 or UGT1A10 Closed in the default model.

48. MAR07939, EC 5.3.3.1
   17alpha-hydroxypregnenolone + NAD+ -> 17alpha-hydroxyprogesterone + H+ + NADH  (endoplasmic reticulum)
   Genes: HSD3B1 or HSD3B2 Closed in the default model.

49. MAR07928, EC 1.14.99.10
   17alpha-hydroxyprogesterone + H+ + NADPH + O2 -> 11-deoxycortisol + H2O + NADP+  (endoplasmic reticulum)
   Genes: CYP21A2 Closed in the default model.

50. MAR07938, EC 1.14.99.9
   17alpha-hydroxyprogesterone + H+ + NADPH + 0.5 O2 -> 4-androstene-3,17-dione + acetaldehyde + H2O + NADP+  (endoplasmic reticulum)
   Genes: CYP17A1 Closed in the default model.

51. MAR07942, EC 1.1.1.146
   cortisone + H+ + NADPH <-> cortisol + NADP+  (endoplasmic reticulum)
   Genes: HSD11B1

52. MAR07943, EC 1.1.1.-
   cortisone + H+ + NADH <-> cortisol + NAD+  (endoplasmic reticulum)
   Genes: HSD11B2

53. RE2768R, EC 2.3.1.65
   cortisol + H+ + NADPH -> 11beta-hydroxyandrost-4-ene-3,17-dione + acetaldehyde + H2O + NADP+  (endoplasmic reticulum)
   Genes: CYP17A1
   Evidence: PMID 10049998

54. MAR07945, EC 3.1.6.2
   estrone 3-sulfate + H2O -> estrone + H+ + sulfate  (endoplasmic reticulum)
   Genes: STS Closed in the default model.

55. MAR07948, EC 3.1.6.2
   H2O + pregnenolone sulfate -> H+ + pregnenolone + sulfate  (endoplasmic reticulum)
   Genes: STS Closed in the default model.

56. MAR07931, EC 5.3.3.1
   NAD+ + pregnenolone -> H+ + NADH + progesterone  (endoplasmic reticulum)
   Genes: HSD3B1 or HSD3B2 Closed in the default model.

57. MAR07932, EC 1.14.99.10
   H+ + NADPH + O2 + progesterone -> 11-deoxycorticosterone + H2O + NADP+  (endoplasmic reticulum)
   Genes: CYP21A2 Closed in the default model.

58. MAR07937, EC 1.14.99.9
   H+ + NADPH + O2 + progesterone -> 17alpha-hydroxyprogesterone + H2O + NADP+  (endoplasmic reticulum)
   Genes: CYP17A1 Closed in the default model.

59. MAR07950, EC 3.1.6.2
   cholesterol-sulfate + H2O -> cholesterol + H+ + sulfate  (endoplasmic reticulum)
   Genes: STS Closed in the default model.

60. MAR07952, EC 3.1.6.2
   dehydroepiandrosterone sulfate + H2O -> dehydroepiandrosterone + H+ + sulfate  (endoplasmic reticulum)
   Genes: STS Closed in the default model.

61. MAR07965, EC 2.4.1.17
   androsterone + UDP-glucuronate -> androsterone-glucuronide + UDP  (endoplasmic reticulum)
   Genes: UGT2B28 or UGT2B7 or UGT2B17 or UGT1A1 or UGT1A8 or UGT1A10

62. MAR07970, EC 1.1.1.270
   androsterone + H+ + NADPH + 1.5 O2 -> 16alpha-hydroxydehydroepiandrosterone + 2 H2O + NADP+  (endoplasmic reticulum)
   Genes: HSD17B7 Closed in the default model.

63. MAR07971, EC 5.3.3.1
   16alpha-hydroxydehydroepiandrosterone + H+ + NADH -> 5alpha-androstane-3,17-dione + H2O + NAD+  (endoplasmic reticulum)
   Genes: HSD3B1 or HSD3B2 Closed in the default model.

64. MAR07972, EC 5.3.3.1
   16alpha-hydroxydehydroepiandrosterone + H+ + NADPH -> 5alpha-androstane-3,17-dione + H2O + NADP+  (endoplasmic reticulum)
   Genes: HSD3B1 or HSD3B2 Closed in the default model.

65. MAR07973, EC 5.3.3.1
   17alpha-hydroxypregnenolone + NAD+ -> 17alpha-hydroxyprogesterone + H+ + NADH  (cytosol)
   Genes: HSD3B1 or HSD3B2 Closed in the default model.

66. MAR01989, EC 1.14.15.4
   17alpha-hydroxyprogesterone + H+ + NADPH + O2 -> 21-deoxycortisol + H2O + NADP+  (cytosol)
   Genes: CYP11B1 or CYP11B2 Closed in the default model.

67. MAR07974, EC 2.8.2.14
   5-alpha-dihydrotestosterone + PAPS -> 5alpha-dihydrotestosterone-sulfate + H+ + PAP  (cytosol)
   Genes: SULT2A1 Closed in the default model.

68. MAR07978, EC 2.8.2.14
   PAPS + testosterone -> H+ + PAP + testosterone sulfate  (cytosol)
   Genes: SULT2A1 Closed in the default model.

69. MAR07980, EC 2.4.1.17
   etiocholanolone + UDP-glucuronate -> etiocholan-3alpha-ol-17-one 3-glucuronide + UDP  (endoplasmic reticulum)
   Genes: UGT1A1 or UGT1A8 or UGT1A10

70. MAR07987, EC 2.4.1.17
   5-alpha-dihydrotestosterone + UDP-glucuronate -> 5alpha-dihydrotestosterone-glucuronide + UDP  (endoplasmic reticulum)
   Genes: UGT2B28 or UGT2B4 or UGT1A1 or UGT1A8 or UGT1A10 Closed in the default model.

71. UDP-Glucuronosyltransferase 1-10 Precursor, Microsomal, EC 2.4.1.17
   bilirubin + UDP-glucuronate <-> bilirubin-monoglucuronoside + UDP  (endoplasmic reticulum)
   Genes: UGT1A8
   Evidence: PMID 7945246

72. Hydroxylation of Androst-4-Ene-3, 17-Dione, EC 1.14.14.1
   4-androstene-3,17-dione + H+ + NADPH + O2 -> H2O + NADP+ + 19-Hydroxyandrost-4-Ene-3,17-Dione  (cytosol)
   Genes: CYP2D6
   Evidence: PMID 21962087 Closed in the default model.

73. ESTR2r, EC 6.2.1.2
   16alpha-hydroxyestrone + H+ + NADH -> estriol + NAD+  (endoplasmic reticulum) Closed in the default model.

Genes: ACAA1, EHHADH, HSD17B4, HSD17B10, HADHA, HADH, STS, STARD7, STARD8, STARD13, STAR, STARD9, STARD4, STARD5, STARD6, STARD10, COQ6, CYP2E1, CYP4V2, CYP11A1, CYP21A2, HSD3B1, HSD3B2, CYP11B1, CYP11B2, CYP17A1, SRD5A3, SRD5A1, SRD5A2, AKR1C2, AKR1C1, AKR1C3, AKR1C4, UGT2B10, UGT2A3, UGT2B28, UGT3A1, UGT2B4, UGT1A6, UGT3A2, UGT2B7, UGT2A1, UGT2B15, UGT2B17, UGT2B11, UGT1A5, UGT1A9, UGT1A1, UGT1A8, UGT1A10, UGT1A3, UGT1A7, UGT1A4, TPO, CYP3A43, CYP2D6, CYP3A5, CYP2C18, CYP2J2, CYP19A1, CYP1B1, CYP2C9, CYP2C8, CYP1A1, CYP1A2, CYP4B1, CYP2U1, CYP3A4, CYP3A7, CYP2S1, CYP4F11, CYP4Z1, CYP4F12, CYP4X1, CYP4F8, CYP2B6, CYP2F1, CYP2A13, CYP2A7, CYP2A6, CYP3A7-CYP3A51P, HSD11B1, HSD11B2, HSD17B6, HSD17B2, HSD17B8, CYP2C19, HSD17B1, HSD17B7, HSD17B12, HSD17B11, SULT2A1